Terpenoid backbone biosynthesis in Escherichia coli DEC15B
Subsystem of AGORA2 Escherichia coli DEC15B, a genome-scale metabolic model of Escherichia coli DEC15B, version 2.01. It holds 20 reactions and 16 genes.

1. 1-deoxy-D-xylulose 5-phosphate synthase (DXPS), EC 4.1.3.37
   Glyceraldehyde 3-phosphate + H+ + Pyruvate => CO2 + 1-deoxy-D-xylulose 5-phosphate  (cytosol)
   Genes: 868207.3.270.peg
   MetaNetX MNXR55306

2. 1-deoxy-D-xylulose reductoisomerase, reversible (DXPRIr), EC 1.1.1.267
   1-deoxy-D-xylulose 5-phosphate + H+ + NADPH <=> 2-C-methyl-D-erythritol 4-phosphate + NADP+  (cytosol)
   Genes: BE29_RS23765 or WP_000811923.1
   MetaNetX MNXR1818

3. 2-C-methyl-D-erythritol 4-phosphate cytidylyltransferase (MEPCT), EC 2.7.7.60
   2-C-methyl-D-erythritol 4-phosphate + CTP + H+ => 4-(cytidine 5-diphospho)-2-C-methyl-D-erythritol + Diphosphate  (cytosol)
   Genes: BE29_RS10025 or WP_000246138.1
   MetaNetX MNXR69431

4. 4-(cytidine 5-diphospho)-2-C-methyl-D-erythritol kinase (CDPMEK), EC 2.7.1.148
   4-(cytidine 5-diphospho)-2-C-methyl-D-erythritol + ATP => 2-phospho-4-(cytidine 5-diphospho)-2-C-methyl-D-erythritol + ADP + H+  (cytosol)
   Genes: BE29_RS17900
   MetaNetX MNXR1102

5. 2-C-methyl-D-erythritol 2,4-cyclodiphosphate synthase (MECDPS), EC 4.6.1.12
   2-phospho-4-(cytidine 5-diphospho)-2-C-methyl-D-erythritol => 2-C-methyl-D-erythritol 2,4-cyclodiphosphate + CMP  (cytosol)
   Genes: WP_001219242.1 or BE29_RS10030
   MetaNetX MNXR3474

6. 2C-methyl-D-erythritol 2,4 cyclodiphosphate dehydratase (MECDPDH2), EC 1.17.7.1
   2-C-methyl-D-erythritol 2,4-cyclodiphosphate + NADH => 1-hydroxy-2-methyl-2-(E)-butenyl 4-diphosphate + H2O + NAD+  (cytosol)
   Genes: BE29_RS11020
   MetaNetX MNXR55700

7. 1-hydroxy-2-methyl-2-(E)-butenyl 4-diphosphate reductase (dmpp) (DMPPS), EC 1.17.1.2
   1-hydroxy-2-methyl-2-(E)-butenyl 4-diphosphate + H+ + NADH => Dimethylallyl diphosphate + H2O + NAD+  (cytosol)
   Genes: BE29_RS00715 or WP_001166395.1
   MetaNetX MNXR68731

8. Dimethylallyl-diphosphate:aspulvinone-E dimethylallyltransferase (DMADPMAT)
   Aspulvinone E + 2 Dimethylallyl diphosphate <=> Aspulvinone H + 2 Diphosphate  (cytosol)
   Genes: BE29_RS02600

9. 4-hydroxy-3-methylbut-2-enyl diphosphate reductase (NADP), reversible (DMPPS2r), EC 1.17.1.2
   1-hydroxy-2-methyl-2-(E)-butenyl 4-diphosphate + H+ + NADPH <=> Dimethylallyl diphosphate + H2O + NADP+  (cytosol)
   Genes: WP_001166395.1 or BE29_RS00715
   MetaNetX MNXR71767

10. dimethylallyl-diphosphate:leachianone-G 2-dimethylallyltransferase (LCNGDMAT)
   Dimethylallyl diphosphate + Leachianone G <=> Diphosphate + Sophoraflavanone G  (cytosol)
   Genes: BE29_RS01985

11. dimethylallyl-diphosphate:naringenin 8-dimethylallyltransferase (NGNDMAT)
   Dimethylallyl diphosphate + Naringenin <=> Flavaprenin + Diphosphate  (cytosol)
   Genes: BE29_RS03240

12. 1-hydroxy-2-methyl-2-(E)-butenyl 4-diphosphate reductase (ipdp) (IPDPS), EC 1.17.1.2
   1-hydroxy-2-methyl-2-(E)-butenyl 4-diphosphate + H+ + NADH => H2O + Isopentenyl diphosphate + NAD+  (cytosol)
   Genes: BE29_RS00715 or WP_001166395.1
   MetaNetX MNXR55660

13. geranylgeranyltranstransferase (GGTT), EC 2.5.1.81
   2-trans,6-trans,10-trans-geranylgeranyl diphosphate(3-) + Isopentenyl diphosphate => all-trans-Pentaprenyl diphosphate + Diphosphate  (cytosol)
   Genes: BE29_RS07405
   MetaNetX MNXR71442

14. trans-pentaprenyltranstransferase (PPTT), EC 2.5.1.90
   Isopentenyl diphosphate + all-trans-Pentaprenyl diphosphate => all-trans-Hexaprenyl diphosphate + Diphosphate  (cytosol)
   Genes: BE29_RS07405
   MetaNetX MNXR74519

15. trans-hexaprenyltranstransferase (HEXTT), EC 2.5.1.30
   all-trans-Hexaprenyl diphosphate + Isopentenyl diphosphate => all-trans-Heptaprenyl diphosphate + Diphosphate  (cytosol)
   Genes: BE29_RS07405
   MetaNetX MNXR69238

16. all-trans-Heptaprenyltransferase (HETT), EC 2.5.1.90
   all-trans-Heptaprenyl diphosphate + Isopentenyl diphosphate => all-trans-Octaprenyl diphosphate + Diphosphate  (cytosol)
   Genes: BE29_RS07405
   MetaNetX MNXR74518

17. prenyl transferase (PREN), EC 2.5.1.30
   Farnesyl diphosphate + 4 Isopentenyl diphosphate => all-trans-Heptaprenyl diphosphate + 4 Diphosphate  (cytosol)

18. isopentenyl-diphosphateNAD(P)+ oxidoreductase (IPDPS2), EC 1.17.1.2
   1-hydroxy-2-methyl-2-(E)-butenyl 4-diphosphate + H+ + NADPH => H2O + Isopentenyl diphosphate + NADP+  (cytosol)
   Genes: BE29_RS00715 or WP_001166395.1
   MetaNetX MNXR57060

19. S-prenyl-L-cysteine:oxygen oxidoreductase (PCYSOR)
   H2O + O2 + Prenyl-L-cysteine => L-cysteine + Hydrogen peroxide + Prenal  (cytosol)
   Genes: WP_001441145.1

20. solanesyl-diphosphate:4-hydroxybenzoate nonaprenyltransferase (SDPNPT)
   4-hydroxybenzoate + all-trans-Nonaprenyl diphosphate; solanesyl diphosphate <=> Nonaprenyl-4-hydroxybenzoate + Diphosphate  (cytosol)
   Genes: BE29_RS02600